Cardiolipin Biosynthesis CL(14:0/18:1(9Z)/22:5(7Z,10Z,13Z,16Z,19Z)/16:1(9Z)) (SMP0220991)

Organism: Homo sapiens
Category: Metabolite Pathway / Metabolic

Description:
Cardiolipin (CL) is an important component of the inner mitochondrial membrane where it constitutes about 20% of the total lipid composition. It is essential for the optimal function of numerous enzymes that are involved in mitochondrial energy metabolism (Wikipedia). Cardiolipin biosynthesis occurs mainly in the mitochondria, but there also exists an alternative synthesis route for CDP-diacylglycerol that takes place in the endoplasmic reticulum. This second route may supplement this pathway. All membrane-localized enzymes are coloured dark green in the image. First, dihydroxyacetone phosphate (or glycerone phosphate) from glycolysis is used by the cytosolic enzyme glycerol-3-phosphate dehydrogenase [NAD(+)] to synthesize sn-glycerol 3-phosphate. Second, the mitochondrial outer membrane enzyme glycerol-3-phosphate acyltransferase esterifies an acyl-group to the sn-1 position of sn-glycerol 3-phosphate to form 1-acyl-sn-glycerol 3-phosphate (lysophosphatidic acid or LPA). Third, the enzyme 1-acyl-sn-glycerol-3-phosphate acyltransferase converts LPA into phosphatidic acid (PA or 1,2-diacyl-sn-glycerol 3-phosphate) by esterifying an acyl-group to the sn-2 position of the glycerol backbone. PA is then transferred to the inner mitochondrial membrane to continue cardiolipin synthesis. Fourth, magnesium-dependent phosphatidate cytidylyltransferase catalyzes the conversion of PA into CDP-diacylglycerol. Fifth, CDP-diacylglycerol--glycerol-3-phosphate 3-phosphatidyltransferase synthesizes phosphatidylglycerophosphate (PGP). Sixth, phosphatidylglycerophosphatase and protein-tyrosine phosphatase dephosphorylates PGP to form phosphatidylglycerol (PG). Last, cardiolipin synthase catalyzes the synthesis of cardiolipin by transferring a phosphatidyl group from a second CDP-diacylglycerol to PG. It requires a divalent metal cation cofactor.

Proteins:
Glycerol-3-phosphate dehydrogenase [NAD(+)], cytoplasmic (GPD1, P21695); 1-Acyl-sn-glycerol-3-phosphate acyltransferase epsilon (AGPAT5, Q9NUQ2); Phosphatidate cytidylyltransferase 2 (CDS2, O95674); CDP-diacylglycerol--glycerol-3-phosphate 3-phosphatidyltransferase, mitochondrial (PGS1, Q32NB8); Phosphatidylglycerophosphatase and protein-tyrosine phosphatase 1 (PTPMT1, Q8WUK0); Cardiolipin synthase (CRLS1, Q9UJA2); Glycerol-3-phosphate acyltransferase

Genes in the diagram:
GPAM

Metabolites:
CDP-DG(14:0/18:1(9Z)); Coenzyme A; Cytidine monophosphate; Cytidine triphosphate; Dihydroxyacetone phosphate; Glycerol 3-phosphate; Hydrogen Ion; LysoPA(14:0/0:0); NAD; NADH; Oleoyl-CoA; PA(14:0/18:1(9Z)); PG(16:0/16:0); PGP(14:0/18:1(9Z)); Phosphate; Pyrophosphate; Tetradecanoyl-CoA ; Water

Reactions among these elements:
1. Dihydroxyacetone phosphate + NADH => Glycerol 3-phosphate + NAD; enzyme: Glycerol-3-phosphate dehydrogenase [NAD(+)], cytoplasmic (GPD1)
2. CDP-DG(14:0/18:1(9Z)) + Glycerol 3-phosphate => PGP(14:0/18:1(9Z)) + Cytidine monophosphate; enzyme: CDP-diacylglycerol--glycerol-3-phosphate 3-phosphatidyltransferase, mitochondrial
3. Tetradecanoyl-CoA  + Glycerol 3-phosphate => Coenzyme A + LysoPA(14:0/0:0); enzyme: Glycerol-3-phosphate acyltransferase (GPAM), glycerol-3-phosphate acyltransferase
4. LysoPA(14:0/0:0) + Oleoyl-CoA => Coenzyme A + PA(14:0/18:1(9Z)); enzyme: 1-Acyl-sn-glycerol-3-phosphate acyltransferase epsilon

References:
PMID 16678169, PMID 21173190, PMID 22409430, PMID 16460752, PMID 24549054, PMID 7772607, PMID 14702039, PMID 17974005